Respiration in Helicobacter pylori Hp H 11
Subsystem of AGORA2 Helicobacter pylori Hp H 11, a genome-scale metabolic model of Helicobacter pylori Hp H 11, version 2.01. It holds 6 reactions and 6 genes.
Reactions are grouped by the subsystem they have in other AGORA2 strains.

1. ATP synthase (four protons for one ATP), periplasmatic
   ADP [cytoplasm] + 4 H+ [periplasm] + phosphate [cytoplasm] -> ATP [cytoplasm] + H2O [cytoplasm] + 3 H+ [cytoplasm]

2. cytochrome-c oxidase (2 protons), EC 1.9.3.1
   2 Ferrocytochrome C + 2 H+ + 0.5 O2 -> 2 Ferricytochrome c + H2O  (cytoplasm)
   Genes: AYS41_RS01825 or AYS41_RS01820 or AYS41_RS01815 or AYS41_RS01810

3. Cytochrome oxidase, proton pump (Menaquinol), periplasmatic
   4 H+ [cytoplasm] + Menaquinol 8 [cytoplasm] + 0.5 O2 [cytoplasm] -> H2O [cytoplasm] + 4 H+ [periplasm] + Menaquinone 8 [cytoplasm]

4. Fe2 NAD oxidoreductase
   2 Fe2+ + H+ + NAD+ <-> 2 Fe3+ + NADH  (cytoplasm)
   Genes: AYS41_RS02315

5. flavin reductase (NAD), EC 1.5.1.36, 1.5.1.41
   H+ + NADH + Riboflavin -> NAD+ + Reduced riboflavin  (cytoplasm)
   Genes: AYS41_RS03700

6. NADH dehydrogenase (ubiquinone-8 & 3.5 protons), periplasmatic
   4.5 H+ [cytoplasm] + NADH [cytoplasm] + Ubiquinone-8 [cytoplasm] -> 3.5 H+ [periplasm] + NAD+ [cytoplasm] + Ubiquinol-8 [cytoplasm]

Genes: AYS41_RS01825, AYS41_RS01820, AYS41_RS01815, AYS41_RS01810, AYS41_RS02315, AYS41_RS03700